Acidaminococcus fermentans DSM 20731 (cgj-tang/MAMBO_MCMC_run): Exchange and demand reactions
Organism: Acidaminococcus fermentans DSM 20731
115 reactions.

Boundary reactions, extracellular, both ways: meso-2,6-Diaminoheptanedioate; 2-Demethylmenaquinone 8; 2-Oxobutanoate; 3-methyl-2-oxopentanoate; acetate; N-acetyl-D-glucosamine; Adenine; Adenosylcobalamin; L-alanine; L-argininium(1+); L-aspartate(1-); Biotin; calcium(2+); Cob(I)alamin; L-cysteinylglycine; Citrate; Chloride; Co2+; cytosine; Cu2+; L-cysteine; Cytidine; 2-deoxyadenosine; Deoxycytidine; Deoxyguanosine; Fe2+; Fe3+; Formate; D-Fructose; Fumarate; D-Glucosamine; D-glucose; L-glutamine; L-glutamate(1-); Glycerol; Guanine; proton; Hydrogen; Water; Hypoxanthine; L-isoleucine; potassium; L-leucine; L-lysinium(1+); Maltose; D-Mannose; L-methionine; L-Methionine Sulfoxide; magnesium; Mn2+; D-Mannitol; Menaquinone 8; Sodium; Nicotinate; octadecanoate (n-C18:0); Ornithine; L-phenylalanine; Protoheme; hydrogenphosphate; L-proline; Pyridoxamine; Pyridoxal; Pyridoxine; Ubiquinone-8; Riboflavin; L-serine; Siroheme; sulfate; Spermidine; Sucrose; Thiamin; Thymidine; Trehalose; tetradecanoate (n-C14:0); L-tyrosine; uracil; Uridine; L-valine; Xanthine; Zinc.

Boundary reactions, extracellular, leaves the system: L-cysteate(1-); acetaldehyde; 2-Oxoglutarate; Arbutin; Arsenobetaine; butyrate; butanesulfonate; Cob(II)alamin; Cadmium; carbon dioxide; chromate; ethanesulfonate; galactitol; glycolaldehyde; Glutarate; glycine betaine; hexanesulfonate; Hg2+; Inosine; Isethionic acid; (R)-lactate; (S)-malate(2-); D-Methionine; L-methionine-R-sulfoxide; 3-(n-Morpholino)Propanesulfonic Acid; methanesulfonate; Ammonium; O2; propionate; Salicin; D-glucitol; Succinate; sulfoacetate; Taurine.

Boundary reactions, cytosol, leaves the system: Produced biomass.